Pentose Phosphate Pathway in Escherichia coli str. K-12 substr. MG1655
Subsystem of iteration2_140601_ijo1366_reduced (dmccloskey/SBaaS), a genome-scale metabolic model of Escherichia coli str. K-12 substr. MG1655. It holds 19 reactions and 15 genes.

1. 2-dehydro-3-deoxy-phosphogluconate aldolase (EDA), EC 4.1.2.14, 4.1.2.55
   2-Dehydro-3-deoxy-D-gluconate 6-phosphate → Pyruvate + Glyceraldehyde 3-phosphate  (cytoplasm)
   Genes: eda [b1850]

2. transaldolase (TALA), EC 2.2.1.2
   Glyceraldehyde 3-phosphate + Sedoheptulose 7-phosphate → D-Erythrose 4-phosphate + D-Fructose 6-phosphate  (cytoplasm)
   Genes: talA [b2464] or talB [b0008]

3. transketolase (TKT2), EC 2.2.1.1
   D-Xylulose 5-phosphate + D-Erythrose 4-phosphate → Glyceraldehyde 3-phosphate + D-Fructose 6-phosphate  (cytoplasm)
   Genes: tktA [b2935] or tktB [b2465]

4. TALA_reverse
   D-Erythrose 4-phosphate + D-Fructose 6-phosphate → Glyceraldehyde 3-phosphate + Sedoheptulose 7-phosphate  (cytoplasm)
   Genes: talA [b2464] or talB [b0008]

5. TKT1_reverse
   Glyceraldehyde 3-phosphate + Sedoheptulose 7-phosphate → D-Xylulose 5-phosphate + alpha-D-Ribose 5-phosphate  (cytoplasm)
   Genes: tktA [b2935] or tktB [b2465]

6. ribose-5-phosphate isomerase (RPI), EC 5.3.1.6
   alpha-D-Ribose 5-phosphate → D-Ribulose 5-phosphate  (cytoplasm)
   Genes: rpiA [b2914] or rpiB [b4090]

7. ribulose 5-phosphate 3-epimerase (RPE), EC 5.1.3.1
   D-Ribulose 5-phosphate → D-Xylulose 5-phosphate  (cytoplasm)
   Genes: sgcE [b4301] or rpe [b3386]

8. transketolase (TKT1), EC 2.2.1.1
   alpha-D-Ribose 5-phosphate + D-Xylulose 5-phosphate → Glyceraldehyde 3-phosphate + Sedoheptulose 7-phosphate  (cytoplasm)
   Genes: tktA [b2935] or tktB [b2465]

9. TKT2_reverse
   D-Fructose 6-phosphate + Glyceraldehyde 3-phosphate → D-Xylulose 5-phosphate + D-Erythrose 4-phosphate  (cytoplasm)
   Genes: tktA [b2935] or tktB [b2465]

10. FBA3_reverse
   Dihydroxyacetone phosphate + D-Erythrose 4-phosphate → Sedoheptulose 1,7-bisphosphate  (cytoplasm)
   Genes: fbaA [b2925]

11. Sedoheptulose 1,7-bisphosphate D-glyceraldehyde-3-phosphate-lyase (FBA3), EC 4.1.2, 4.1.2.13
   Sedoheptulose 1,7-bisphosphate → Dihydroxyacetone phosphate + D-Erythrose 4-phosphate  (cytoplasm)
   Genes: fbaA [b2925]

12. RPE_reverse
   D-Xylulose 5-phosphate → D-Ribulose 5-phosphate  (cytoplasm)
   Genes: sgcE [b4301] or rpe [b3386]

13. RPI_reverse
   D-Ribulose 5-phosphate → alpha-D-Ribose 5-phosphate  (cytoplasm)
   Genes: rpiA [b2914] or rpiB [b4090]

14. phosphofructokinase (s7p) (PFK_3), EC 2.7.1, 2.7.1.11
   ATP + Sedoheptulose 7-phosphate → ADP + H+ + Sedoheptulose 1,7-bisphosphate  (cytoplasm)
   Genes: pfkA [b3916]

15. 6-phosphogluconate dehydratase (EDD), EC 4.2.1.12
   6-Phospho-D-gluconate → H2O + 2-Dehydro-3-deoxy-D-gluconate 6-phosphate  (cytoplasm)
   Genes: edd [b1851]

16. glucose 6-phosphate dehydrogenase (G6PDH2r), EC 1.1.1.363, 1.1.1.49
   NADP+ + D-Glucose 6-phosphate → NADPH + H+ + 6-phospho-D-glucono-1,5-lactone  (cytoplasm)
   Genes: zwf [b1852]

17. 6-phosphogluconolactonase (PGL), EC 3.1.1.31
   6-phospho-D-glucono-1,5-lactone + H2O → 6-Phospho-D-gluconate + H+  (cytoplasm)
   Genes: pgl [b0767]

18. phosphogluconate dehydrogenase (GND), EC 1.1.1.351, 1.1.1.44
   NADP+ + 6-Phospho-D-gluconate → NADPH + D-Ribulose 5-phosphate + CO2  (cytoplasm)
   Genes: gnd [b2029]

19. G6PDH2r_reverse
   NADPH + H+ + 6-phospho-D-glucono-1,5-lactone → NADP+ + D-Glucose 6-phosphate  (cytoplasm)
   Genes: zwf [b1852]